Generated by homology with MetaCyc database (JunGeng/Microbiota-D3): formaldehyde assimilation III (dihydroxyacetone cycle)
Organism: Ruminococcus champanellensis 18P13 = JCM 17042
8 reactions and 7 genes.

1. fructose-bisphosphate aldolase;fructose-1,6-bisphosphate aldolase;D-fructose-1,6-bisphosphate D-glyceraldehyde-3-phosphate-lyase (glycerone-phosphate-forming);fructose bisphosphate aldolase;D-fructose 1,6-bisphosphate aldolase, EC 4.1.2.13
   beta-D-fructose 1,6-bisphosphate ⇌ glycerone phosphate + D-glyceraldehyde 3-phosphate  (system)
   Genes: fba [WP_015558070.1]

2. triose phosphate isomerase;D-glyceraldehyde-3-phosphate aldose-ketose-isomerase;triosephosphate isomerase;triose-phosphate isomerase, EC 5.3.1.1
   D-glyceraldehyde 3-phosphate ⇌ glycerone phosphate  (system)
   Genes: tpiA [WP_015558834.1]

3. glyceraldehyde-3-phosphate dehydrogenase;NAD-dependent glyceraldehyde-3-phosphate dehydrogenase;NAD+-dependent glyceraldehyde-3-phosphate dehydrogenase;glyceraldehyde 3-phosphate dehydrogenase, EC 1.2.1.12
   D-glyceraldehyde 3-phosphate + NAD+ + phosphate ⇌ 3-phospho-D-glyceroyl-phosphate + NADH + H+  (system)
   Genes: gap [WP_015558447.1]

4. phosphoglycerate kinase;3-phosphoglycerate kinase, EC 2.7.2.3
   ATP + 3-phospho-D-glycerate ⇌ ADP + 3-phospho-D-glyceroyl-phosphate  (system)
   Genes: RUM_RS09135 [WP_015558833.1]

5. transketolase;D-fructose 6-phosphate:D-glyceraldehyde-3-phosphate glycolaldehydetransferase, EC 2.2.1.1
   D-erythrose 4-phosphate + D-xylulose 5-phosphate ⇌ beta-D-fructofuranose 6-phosphate + D-glyceraldehyde 3-phosphate  (system)
   Genes: RUM_RS04330 [WP_015557980.1]

6. transketolase;sedoheptulose-7-phosphate:D-glyceraldehyde-3-phosphate glycoaldehyde transferase, EC 2.2.1.1
   Sedoheptulose7-phosphate + D-glyceraldehyde 3-phosphate ⇌ ribose-5-phosphate + D-xylulose 5-phosphate  (system)
   Genes: RUM_RS04330 [WP_015557980.1]

7. ribose-5-phosphate isomerase;ribose-5-phosphate isomerase A;ribose 5-phosphate isomerase, EC 5.3.1.6
   ribose-5-phosphate ⇌ D-ribulose 5-phosphate  (system)
   Genes: rpiB [WP_015557895.1]

8. ribulose-phosphate 3-epimerase;ribulose phosphate 3-epimerase;pentose-5-phosphate 3-epimerase, EC 5.1.3.1
   D-ribulose 5-phosphate ⇌ D-xylulose 5-phosphate  (system)
   Genes: rpe [WP_041326767.1]